iCHO3K_cho_generic (LewisLabUCSD/iCHO3K): PORPHYRIN METABOLISM
Organism: an organism or community that the file does not name
23 reactions and 18 genes.

- 5-amino-4-oxopentanoate [cytosol] <-> 5-amino-4-oxopentanoate [mitochondrion]. 5-Aminolevulinate mitochondrial transport, encoded by 100757130.
- bilirubin monoglucuronide + udp-d-glucuronate -> udp c9h11n2o12p2 + bilirubin beta-diglucuronide in the endoplasmic reticulum. Bilirubin Di-Glucuronide Production, encoded by 100755423.
- l-ascorbate + 2 iron (fe3+) -> 2 proton + dehydroascorbate + 2 iron (fe2+) in the extracellular space. Fe(III) reduction (ascorbate), encoded by 100767807.
- 3 o2 + flavin adenine dinucleotide reduced + hemoglobin -> 3 h2o + flavin adenine dinucleotide oxidized + carbon monoxide + biliverdin cytosol + globin + iron (fe3+) in the cytosol. Heme Oxygenase (Biliverdin-Producing), no gene assigned.
- proton + nicotinamide adenine dinucleotide phosphate - reduced + biliverdin cytosol -> nicotinamide adenine dinucleotide phosphate + bilirubin cytosol in the cytosol. Nad(p)h biliverdin reductase (EC 1.3.1.24), encoded by 100768929 or 100751522.
- proton + nicotinamide adenine dinucleotide - reduced + biliverdin cytosol -> nicotinamide adenine dinucleotide + bilirubin cytosol in the cytosol. Nadh biliverdin reductase (EC 1.3.1.24), encoded by 100768929 or 100751522.
- 5 proton + 3 o2 + 3 nicotinamide adenine dinucleotide phosphate - reduced + protoheme c34h30fen4o4 -> 3 h2o + 3 nicotinamide adenine dinucleotide phosphate + carbon monoxide + biliverdin cytosol + iron (fe2+) in the cytosol. Heme oxygenase 1 (EC 1.14.99.3), encoded by 100756872 or 100773727.
- 2 5-amino-4-oxopentanoate -> proton + 2 h2o + porphobilinogen in the cytosol. porphobilinogen synthase (EC 4.2.1.24), encoded by 100752314.
- h2o + 4 porphobilinogen -> 4 ammonium + hydroxymethylbilane in the cytosol. hydroxymethylbilane synthase (EC 2.5.1.61, 4.3.1.8), encoded by 100757819.
- hydroxymethylbilane <-> h2o + uroporphyrinogen i(8-) in the cytosol. GapFill-R03166, no gene assigned.
- 4 proton + uroporphyrinogen i(8-) <-> 4 co2 + coproporphyrinogen i in the cytosol. GapFill-R04972, encoded by 100753284.
- coproporphyrinogen i <-> 6 proton + coproporphyrin i in the cytosol. RE3051, no gene assigned.
- hydroxymethylbilane -> h2o + uroporphyrinogen iii in the cytosol. uroporphyrinogen-III synthase (EC 4.2.1.75), encoded by 100757472.
- 4 proton + uroporphyrinogen iii -> 4 co2 + coproporphyrinogen iii in the cytosol. uroporphyrinogen decarboxylase (uroporphyrinogen III) (EC 4.1.1.37), encoded by 100753284.
- 2 proton + o2 + coproporphyrinogen iii -> 2 h2o + 2 co2 + protoporphyrinogen ix in the cytosol. coproporphyrinogen oxidase (O2 required) (EC 1.3.3.3), encoded by 100772187.
- 3 o2 + protoporphyrinogen ix <-> 3 hydrogen peroxide + protoporphyrin in the cytosol. GAUGE-R03222, encoded by 100767777.
- protoporphyrinogen ix [cytosol] <-> protoporphyrinogen ix [mitochondrion]. protoporphyrinogen IX mitochondrial transport, encoded by 100763120.
- 3 o2 + 2 protoporphyrinogen ix -> 6 h2o + 2 protoporphyrin in the mitochondrion. protoporphyrinogen oxidase, mitochondrial (EC 1.3.3.4), encoded by 100767777.
- iron (fe2+) + protoporphyrin -> 2 proton + protoheme c34h30fen4o4 in the mitochondrion. Ferrochelatase, mitochondrial (EC 4.99.1.1), encoded by 100764152.
- protoheme c34h30fen4o4 + apocytochrome c <-> cytochrome c in the mitochondrion. Heme c ligase (mitochondria) (EC 4.4.1.17), encoded by 100763541.
- proton + nicotinamide adenine dinucleotide - reduced + 2 aquacob(iii)alamin -> 2 h2o + nicotinamide adenine dinucleotide + 2 cob ii alamin c62h88con13o14p in the cytosol. NADH:cob(III)alamine oxidoreductase (EC 1.16.1.3), encoded by 100773236.
- s-adenosyl-l-methionine + cob ii alamin c62h88con13o14p -> 4 proton + s-adenosyl-l-homocysteine + methylcobalamin in the cytosol. RE2493, no gene assigned.
- proton + atp c10h12n5o13p3 + cob(i)alamin <-> adenosylcobalamin + triphosphate(4-) in the mitochondrion. cob(I)alamin adenosyltransferase, mitochondrial (EC 2.5.1.17), encoded by 100772148.